Purine metabolism in Gardnerella vaginalis
Subsystem of 2702.441 (emmamglass/bacterialvaginosis_interactions), a genome-scale metabolic model of Gardnerella vaginalis. It holds 60 reactions and 53 genes.
The model file names no subsystems; reactions are grouped by the subsystem or pathway that their identifiers have in BiGG, VMH, KEGG or MetaCyc, so a group may be only a fragment of its pathway.
The model names genes by KEGG entries, such as abq:ABAZ39_06030. These are probably homologs, not this organism's own genes.

reaction | equation | compartment | EC | gene rule | PMID
rxn33490_c: Sulfate Adenylyltransferase | APS + PPi -> Sulfate + ATP | cytosol | 2.7.7.4 | abq:ABAZ39_06030 or pmob:HG718_01310 or gak:X907_0578 or azt:TSH58p_03810 or rpe:RPE_1761 | -
rxn27688_c: Adenylylsulfate Kinase | ATP + APS <-> 3-phosphoadenylylsulfate + ADP + H+ | cytosol | 2.7.1.25 | abq:ABAZ39_06030 or pmob:HG718_01310 or gak:X907_0578 or azt:TSH58p_03810 or rpe:RPE_1761 | -
rxn33193_c: Gtp Diphosphokinase | ATP + GTP <-> Guanosine 5'-triphosphate,3'-diphosphate + AMP + 2 H+ | cytosol | 2.7.6.5 | gvg:HMPREF0421_21112 or gvh:HMPREF9231_0928 | -
rxn33412_c: Guanosine-5'-Triphosphate,3'-Diphosphate Pyrophosphatase | H2O + Guanosine 5'-triphosphate,3'-diphosphate -> Guanosine 3',5'-bis(diphosphate) + Phosphate + H+ | cytosol | 3.6.1.11, 3.6.1.40 | gvh:HMPREF9231_0843 | -
rxn33062_c: Guanosine-3',5'-bis(diphosphate) 3'-pyrophosphohydrolase | H2O + Guanosine 3',5'-bis(diphosphate) -> PPi + GDP | cytosol | 3.1.7.2 | gvh:HMPREF9231_0928 | -
rxn03039_c: 1-(5'-Phosphoribosyl)-5-Amino-4-Imidazolecarboxamide:Pyrophosphate Phosphoribosyltransferase | 5-Amino-4-imidazolecarboxyamide + PRPP -> AICAR + PPi + H+ | cytosol | 2.4.2.7 | gvg:HMPREF0421_20854 or syf:Synpcc7942_2454 | -
rxn27692_c: 10-Formyltetrahydrofolate:5'-phosphoribosyl-5-amino-4- | 10-Formyltetrahydrofolate + AICAR <-> Tetrahydrofolate + FAICAR | cytosol | 2.1.2.3 | gvh:HMPREF9231_0718 | -
rxn32750_c: Phosphoribosylglycinamide Formyltransferase | 10-Formyltetrahydrofolate + GAR <-> H+ + Tetrahydrofolate + N-Formyl-GAR | cytosol | 2.1.2.2 | gvh:HMPREF9231_0696 | -
rxn32174_c: Phosphoribosylformylglycinamidine Synthase | N-Formyl-GAR + H2O + ATP + L-Glutamine -> ADP + Phosphate + L-Glutamate + H+ + 5'-Phosphoribosylformylglycinamidine | cytosol | 6.3.5.3 | gvh:HMPREF9231_0694 | -
rxn32851_c: Phosphoribosylformylglycinamidine Cyclo-Ligase | 5'-Phosphoribosylformylglycinamidine + ATP <-> AIR + ADP + Phosphate + H+ | cytosol | 6.3.3.1 | gvh:HMPREF9231_0692 or ruk:A4V00_16220 or clt:CM240_2724 or erm:EYR00_11420 | -
rxn05114_c: 5-Amino-1-(5-Phospho-D-Ribosyl)Imidazole:Carbon-Dioxide Ligase (Adp-Forming) | ATP + H2CO3 + AIR -> 5-phosphoribosyl-5-carboxyaminoimidazole + ADP + Phosphate + 2 H+ | cytosol | 6.3.4.18 | gvg:HMPREF0421_20882 | -
rxn30710_c: IMP 1,2-hydrolase (decyclizing) | FAICAR -> H2O + IMP | cytosol | 2.1.2.3, 3.5.4.10 | gvh:HMPREF9231_0718 | -
rxn27686_c: ADENYLOSUCCINATE-SYNTHASE-RXN | GTP + L-Aspartate + IMP -> GDP + Adenylosuccinate + Phosphate + 2 H+ | cytosol | 6.3.4.4 | gvg:HMPREF0421_20055 | -
rxn27708_c: 6-N-(1,2-dicarboxyethyl)AMP AMP-lyase | Adenylosuccinate <-> AMP + Fumarate | cytosol | 4.3.2.2 | gvh:HMPREF9231_0908 | -
rxn35698_c: 6-N-(1,2-Dicarboxyethyl)Amp Amp-Lyase | SAICAR <-> Fumarate + AICAR | cytosol | 4.3.2.2 | gvh:HMPREF9231_0908 | -
rxn27944_c: IMP dehydrogenase | H2O + NAD + IMP <-> NADH + H+ + XMP | cytosol | 1.1.1.205 | gvg:HMPREF0421_20943 or gvg:HMPREF0421_20803 | -
rxn27919_c: Gmp Synthetase | ATP + NH3 + XMP -> PPi + AMP + 3 H+ + GMP | cytosol | 6.3.4.1, 6.3.5.2 | gvh:HMPREF9231_0973 | -
rxn32176_c: Guanylate Kinase | ATP + H+ + GMP <-> ADP + GDP | cytosol | 2.7.4.8 | gvg:HMPREF0421_20760 | -
rxn30908_c: 5'-AMP nucleotidase | H2O + GMP <-> Phosphate + Guanosine | cytosol | 3.1.3.5 | bih:BIP78_1623 | -
rxn15229_c: Guanosine ribohydrolase | Guanosine + H2O <-> Guanine + beta-D-Ribofuranose | cytosol | 3.2.2.1 | gvh:HMPREF9231_1032 or tta:Theth_1215 or gvg:HMPREF0421_21146 | -
rxn32386_c: Diphosphate 5-Phospho-Alpha-D-Ribosyltransferase | Guanine + PRPP -> GMP + PPi + H+ | cytosol | 2.4.2.22, 2.4.2.7, 2.4.2.8 | gvg:HMPREF0421_20441 or gvg:HMPREF0421_20854 or syf:Synpcc7942_2454 or gvh:HMPREF9231_0433 | -
rxn37600_c: Inosinase | Inosine + H2O <-> HYXN + beta-D-Ribofuranose | cytosol | 3.2.2.1, 3.2.2.2 | gvh:HMPREF9231_1032 or tta:Theth_1215 or gvg:HMPREF0421_21146 | -
rxn32969_c: Hypoxanthine Phosphoribosyltransferase | HYXN + PRPP -> IMP + PPi + H+ | cytosol | 2.4.2.8 | gvg:HMPREF0421_20441 | -
rxn30907_c: 5'-AMP nucleotidase | H2O + IMP <-> Phosphate + Inosine | cytosol | 3.1.3.5, 3.1.3.99 | bih:BIP78_1623 | -
rxn37586_c: N-Ribosyladenine Ribohydrolase | Adenosine + H2O <-> Adenine + beta-D-Ribofuranose | cytosol | 3.2.2.1, 3.2.2.7 | gvh:HMPREF9231_1032 or tta:Theth_1215 or gvg:HMPREF0421_21146 | -
rxn38024_c: ADENPRIBOSYLTRAN-RXN | Adenine + PRPP -> AMP + PPi + H+ | cytosol | 2.4.2.7, 2.4.2.8 | gvg:HMPREF0421_20441 or gvg:HMPREF0421_20854 or syf:Synpcc7942_2454 | -
rxn15018_c: Amp Phosphoribohydrolase | H2O + AMP <-> alpha-D-Ribose 5-phosphate + Adenine | cytosol | 3.2.2.4 | prag:EKN56_03970 | -
rxn38134_c: GMP synthase | H2O + ATP + L-Glutamine + XMP -> PPi + AMP + L-Glutamate + 3 H+ + GMP | cytosol | 6.3.5.2 | gvh:HMPREF9231_0973 | -
rxn33762_c: Xanthosine 5'-Phosphate Phosphohydrolase | H2O + XMP -> Phosphate + Xanthosine | cytosol | 3.1.3.5 | bih:BIP78_1623 | -
rxn32246_c: RXN0-363 | Xanthosine + H2O <-> D-Ribose + XAN | cytosol | 3.2.2.1, 3.2.2.8 | gvh:HMPREF9231_1032 or tta:Theth_1215 or gvg:HMPREF0421_21146 | -
rxn33365_c: Xmp:Pyrophosphate Phosphoribosyltransferase | XAN + PRPP -> XMP + PPi + H+ | cytosol | 2.4.2.22, 2.4.2.8 | gvg:HMPREF0421_20441 or gvh:HMPREF9231_0433 | -
rxn35429_c: Adenylate Cyclase, Nucleus | ATP -> cAMP + PPi + H+ | cytosol | 4.6.1.1 | ter:Tery_3412 or teh:GKE56_07695 or arp:NIES39_A07050 or aba:Acid345_2395 | -
rxn35443_c: Guanylate Cyclase, Nucleus | GTP -> cGMP + PPi + H+ | cytosol | 4.6.1.1, 4.6.1.2 | ter:Tery_3412 or teh:GKE56_07695 or arp:NIES39_A07050 or aba:Acid345_2395 | -
rxn02518_c: 2'-Deoxyinosine-5'-triphosphate pyrophosphohydrolase | dITP + H2O -> dIMP + PPi + 2 H+ | cytosol | 3.6.1.-, 3.6.1.19 | cst:CLOST_0588 or gvh:HMPREF9231_1158 | -
rxn33568_c: GTP diphosphohydrolase (diphosphate-forming) | H2O + GTP -> PPi + 2 H+ + GMP | cytosol | 3.6.1.19, 3.6.1.8 | cst:CLOST_0588 or gvh:HMPREF9231_1158 | -
rxn32148_c: Inosine 5'-triphosphate pyrophosphohydrolase | ITP + H2O -> PPi + 2 H+ + IMP | cytosol | 3.6.1.-, 3.6.1.19, 3.6.1.8 | cst:CLOST_0588 or gvh:HMPREF9231_1158 | -
rxn28100_c: Glutamine Ribosylpyrophosphate 5-Phosphate Amidotransferase | H2O + L-Glutamine + PRPP -> 5-Phosphoribosylamine + PPi + L-Glutamate + H+ | cytosol | 2.4.2.14 | gvg:HMPREF0421_20875 | -
rxn27916_c: Phosphoribosylglycinamide Synthetase | ATP + Glycine + 5-Phosphoribosylamine -> GAR + ADP + Phosphate + H+ | cytosol | 6.3.4.13 | gvg:HMPREF0421_20877 | -
rxn38233_c: 3.6.4.9-RXN | H2O + ATP -> ADP + Phosphate + H+ | cytosol | 3.6.1.15, 3.6.1.3, 3.6.1.5 | cmq:B840_02390 or cki:Calkr_2296 or cben:EG339_12470 | -
rxn37546_c: Phosphoribosylaminoimidazole-Succinocarboxamide Synthetase | 5'-Phosphoribosyl-4-carboxy-5-aminoimidazole + ATP + L-Aspartate -> ADP + Phosphate + 2 H+ + SAICAR | cytosol | 6.3.2.6 | gvh:HMPREF9231_0695 | -
rxn30429_c: 2'-Deoxyguanosine 5'-diphosphate:oxidized-thioredoxin | GDP + trdrd <-> dGDP + H2O + trdox | cytosol | 1.17.4.1 | mev:Metev_0772 or gvg:HMPREF0421_21333 or gvg:HMPREF0421_21332 | -
rxn32939_c: Dgmp Phosphotransferase | ATP + H+ + dGMP <-> ADP + dGDP | cytosol | 2.7.4.12, 2.7.4.8 | gvg:HMPREF0421_20760 | -
rxn35430_c: dATP:pyruvate O2-phosphotransferase | Phosphoenolpyruvate + H+ + dGDP <-> Pyruvate + dGTP | cytosol | 2.7.1.40 | gvg:HMPREF0421_20976 | -
rxn35442_c: GTP:pyruvate 2-O-phosphotransferase | GDP + Phosphoenolpyruvate + H+ <-> Pyruvate + GTP | cytosol | 2.7.1.40 | gvg:HMPREF0421_20976 | -
rxn35439_c: dATP:pyruvate 2-O-phosphotransferase | Phosphoenolpyruvate + H+ + dADP <-> dATP + Pyruvate | cytosol | 2.7.1.40 | gvg:HMPREF0421_20976 | -
rxn32974_c: 2'-Deoxyguanosine 5'-triphosphate diphosphohydrolase | dGTP + H2O -> dGMP + PPi + 2 H+ | cytosol | 3.6.1.-, 3.6.1.19 | cst:CLOST_0588 or gvh:HMPREF9231_1158 | -
rxn32378_c: 2'-Deoxyguanosine 5'-monophosphate phosphohydrolase | H2O + dGMP -> Deoxyguanosine + Phosphate | cytosol | 3.1.3.5 | bih:BIP78_1623 | -
rxn01352_c: dGTP triphosphohydrolase | H2O + dGTP <-> Triphosphate + Deoxyguanosine + H+ | cytosol | 3.1.5.1 | gvg:HMPREF0421_20910 | -
rxn30428_c: 2'-Deoxyadenosine 5'-diphosphate:oxidized-thioredoxin | ADP + trdrd <-> dADP + H2O + trdox | cytosol | 1.17.4.1 | mev:Metev_0772 or gvg:HMPREF0421_21333 or gvg:HMPREF0421_21332 | -
rxn32473_c: Atp:Damp Phosphotransferase | ATP + H+ + dAMP <-> ADP + dADP | cytosol | 2.7.4.11, 2.7.4.3 | gvg:HMPREF0421_21262 | -
rxn35431_c: APS:ATP adenylyltransferase | ATP + APS -> AppppA + Sulfate + H+ | cytosol | 2.7.7.53 | cef:CE0265 or salo:EF888_12865 | -
rxn00133_c: P1,P4-Bis(5'-Adenosyl)-Tetraphosphate Adenylohydrolase | H2O + AppppA <-> ATP + AMP + H+ | cytosol | 3.6.1.17, 3.6.1.61 | pas:Pars_2202 | -
rxn35428_c: ADP:ATP adenylyltransferase | ATP + ADP -> Phosphate + H+ + AppppA | cytosol | 2.7.7.53 | cef:CE0265 or salo:EF888_12865 | -
rxn02020_c: P1,P4-Bis(5'-nucleosyl)-tetraphosphate nucleotidohydrolase | XppppX + H2O -> H+ + XMP + XTP | cytosol | 3.6.1.17 | pas:Pars_2202 | -
rxn01962_c: XTP pyrophosphohydrolase | XTP + H2O -> PPi + 2 H+ + XMP | cytosol | 3.6.1.-, 3.6.1.19, 3.6.1.66 | cst:CLOST_0588 or gvh:HMPREF9231_1158 | -
rxn32324_c: Bis(5'-Nucleosyl)-Tetraphosphatase (Asymmetrical) | GppppG + H2O -> GTP + H+ + GMP | cytosol | 3.6.1.17 | pas:Pars_2202 | -
rxn05115_c: 5-carboxyamino-1-(5-phospho-D-ribosyl)imidazole carboxymutase | 5'-Phosphoribosyl-4-carboxy-5-aminoimidazole -> 5-phosphoribosyl-5-carboxyaminoimidazole + H+ | cytosol | 5.4.99.18 | gvg:HMPREF0421_20883 | -
rxn31973_c: 5'-Nucleotidase | H2O + AMP -> Phosphate + Adenosine | cytosol | 3.1.3.5 | bih:BIP78_1623 | -
rxn33474_c: 2'-Deoxyadenosine 5'-monophosphate phosphohydrolase | dAMP + H2O -> Deoxyadenosine + Phosphate | cytosol | 3.1.3.5 | bih:BIP78_1623 | -
rxn27685_c: Adenylokinase | ATP + AMP + H+ <-> 2 ADP | cytosol | 2.7.4.3 | gvg:HMPREF0421_21262 | -